MUC-GLYCAN DEG in an organism or community that the file does not name
Subsystem of CA (cumbof/muODE), a genome-scale metabolic model of an organism or community that the file does not name. It holds 14 reactions and 6 genes.

reaction | equation | compartment | EC | gene rule | PMID
rxn01228_c0: glycosyl hydrolase family 35 protein | H2O + Lactose-6-phosphate => Phosphate + LACT | cytosol | 3.2.1.23 | AAVN02000001_1_325 or AAVN02000003_1_11 or AAVN02000003_1_15 or AAVN02000003_1_17 or AAVN02000015_1_22 or AAVN02000016_1_14 | -
rxn00816_c0: Lactose galactohydrolase | H2O + LACT => D-Glucose + Galactose | cytosol | 3.2.1.108 | AAVN02000001_1_325 or AAVN02000003_1_11 or AAVN02000003_1_15 or AAVN02000003_1_17 or AAVN02000015_1_22 or AAVN02000016_1_14 | -
rxn15230_c0: Lactose galactohydrolase | H2O + LACT => Galactose + ALPHA-D-GLUCOSE | cytosol | 3.2.1.108 | AAVN02000001_1_325 or AAVN02000003_1_11 or AAVN02000003_1_15 or AAVN02000003_1_17 or AAVN02000015_1_22 or AAVN02000016_1_14 | -
rxn02409_c0: beta-D-Galactosyl-1,4-beta-D-glucosylceramide galactohydrolase | H2O + LacCer => beta D-Galactose + Glucocerebroside | cytosol | 3.2.1.23 | AAVN02000001_1_325 or AAVN02000003_1_11 or AAVN02000003_1_15 or AAVN02000003_1_17 or AAVN02000015_1_22 or AAVN02000016_1_14 | -
rxn03273_c0: 3-Ketolactose galactohydrolase | H2O + 3-Ketolactose => beta-D-Glucose + 3-Keto-beta-D-galactose | cytosol | 3.2.1.23 | AAVN02000001_1_325 or AAVN02000003_1_11 or AAVN02000003_1_15 or AAVN02000003_1_17 or AAVN02000015_1_22 or AAVN02000016_1_14 | -
rxn03462_c0: Gal-beta1->3GalNAc-beta1->4Gal-beta1->4Glc-beta1->1'Cer galactohydrolase | H2O + GA1 => Galactose + GA2 | cytosol | 3.2.1.23 | AAVN02000001_1_325 or AAVN02000003_1_11 or AAVN02000003_1_15 or AAVN02000003_1_17 or AAVN02000015_1_22 or AAVN02000016_1_14 | -
rxn06751_c0: glycosyl hydrolase family 35 protein | H2O + GM1 <=> Galactose + GM2 | cytosol | 3.2.1.23 | AAVN02000001_1_325 or AAVN02000003_1_11 or AAVN02000003_1_15 or AAVN02000003_1_17 or AAVN02000015_1_22 or AAVN02000016_1_14 | -
rxn11567_c0: beta-D-Galactosyl-1,4-beta-D-glucosylceramide galactohydrolase | H2O + LacCer => Galactose + Glucocerebroside | cytosol | 3.2.1.23 | AAVN02000001_1_325 or AAVN02000003_1_11 or AAVN02000003_1_15 or AAVN02000003_1_17 or AAVN02000015_1_22 or AAVN02000016_1_14 | -
rxn11612_c0: D-Galactosyl-N-acetyl-D-galactosaminyl-(N-acetylneuraminyl)-D- galactosyl-D-glucosylceramide galactohydrolase | H2O + GM1 => Galactose + GM2 | cytosol | 3.2.1.23 | AAVN02000001_1_325 or AAVN02000003_1_11 or AAVN02000003_1_15 or AAVN02000003_1_17 or AAVN02000015_1_22 or AAVN02000016_1_14 | -
rxn15402_c0: R06099 | H2O + LacCer => Glucocerebroside + alpha-D-Galactose | cytosol | 3.2.1.23 | AAVN02000001_1_325 or AAVN02000003_1_11 or AAVN02000003_1_15 or AAVN02000003_1_17 or AAVN02000015_1_22 or AAVN02000016_1_14 | -
rxn15483_c0: D-Galactosyl-N-acetyl-D-galactosaminyl-(N-acetylneuraminyl)-D- galactosyl-D-glucosylceramide galactohydrolase | H2O + GM1 => beta D-Galactose + GM2 | cytosol | 3.2.1.23 | AAVN02000001_1_325 or AAVN02000003_1_11 or AAVN02000003_1_15 or AAVN02000003_1_17 or AAVN02000015_1_22 or AAVN02000016_1_14 | -
rxn15484_c0: D-Galactosyl-N-acetyl-D-galactosaminyl-(N-acetylneuraminyl)-D- galactosyl-D-glucosylceramide galactohydrolase | H2O + GM1 => GM2 + alpha-D-Galactose | cytosol | 3.2.1.23 | AAVN02000001_1_325 or AAVN02000003_1_11 or AAVN02000003_1_15 or AAVN02000003_1_17 or AAVN02000015_1_22 or AAVN02000016_1_14 | -
rxn15513_c0: Gal-beta1->3GalNAc-beta1->4Gal-beta1->4Glc-beta1->1'Cer galactohydrolase | H2O + GA1 => beta D-Galactose + GA2 | cytosol | 3.2.1.23 | AAVN02000001_1_325 or AAVN02000003_1_11 or AAVN02000003_1_15 or AAVN02000003_1_17 or AAVN02000015_1_22 or AAVN02000016_1_14 | -
rxn15514_c0: Gal-beta1->3GalNAc-beta1->4Gal-beta1->4Glc-beta1->1'Cer galactohydrolase | H2O + GA1 => GA2 + alpha-D-Galactose | cytosol | 3.2.1.23 | AAVN02000001_1_325 or AAVN02000003_1_11 or AAVN02000003_1_15 or AAVN02000003_1_17 or AAVN02000015_1_22 or AAVN02000016_1_14 | -